630129.0 (lanl/friendlyNets): Histidine metabolism
Organism: Bifidobacterium catenulatum subsp. kashiwanohense
9 reactions and 9 genes.
The model file names no subsystems; reactions are grouped by the subsystem or pathway that their identifiers have in BiGG, VMH, KEGG or MetaCyc, so a group may be only a fragment of its pathway.

1. 5-Amino-2-oxopentanoate:2-oxoglutarate aminotransferase, EC 2.6.1.9
   L-histidinol-phosphate + 2-Oxoglutarate ⇌ imidazole acetol-phosphate + L-Glutamate  (cytosol)
   Genes: WP_080788717.1

2. 1-(5-phospho-D-ribosyl)-ATP:diphosphate phospho-alpha-D-ribosyl-transferase, EC 2.4.2.17
   ATP + PRPP → Phosphoribosyl-ATP + PPi + H+  (cytosol)
   Genes: WP_033501069.1

3. Phosphoribosyl-ATP pyrophosphohydrolase, EC 3.6.1.31
   H2O + Phosphoribosyl-ATP → PPi + 2 H+ + Phosphoribosyl-AMP  (cytosol)
   Genes: WP_003834733.1

4. 1-(5-phospho-D-ribosyl)-AMP 1,6-hydrolase, EC 3.5.4.19
   Phosphoribosyl-AMP + H2O ⇌ phosphoribosylformiminoaicar-phosphate  (cytosol)
   Genes: WP_003834725.1

5. N-(5'-Phospho-D-ribosylformimino)-5-amino-1- (5''-phospho-D-ribosyl)-4-imidazolecarboxamide ketol-isomerase, EC 5.3.1.16
   H+ + phosphoribosylformiminoaicar-phosphate ⇌ phosphoribulosylformimino-AICAR-phosphate  (cytosol)
   Genes: WP_033500472.1

6. Imidazole-glycerol-3-phosphate synthase, EC 2.4.2.-, 4.1.3.-, 4.3.2.10
   L-Glutamine + phosphoribulosylformimino-AICAR-phosphate → D-erythro-imidazol-glycerol-phosphate + L-Glutamate + 2 H+ + AICAR  (cytosol)
   Genes: WP_003809320.1 or WP_033500471.1

7. D-erythro-1-(Imidazol-4-yl)glycerol 3-phosphate hydro-lyase, EC 4.2.1.19
   D-erythro-imidazol-glycerol-phosphate → H2O + imidazole acetol-phosphate  (cytosol)
   Genes: WP_003834316.1

8. L-Histidinol:NAD+ oxidoreductase, EC 1.1.1.23
   L-Histidinol + NAD ⇌ L-Histidinal + NADH + H+  (cytosol)
   Genes: WP_172620121.1

9. L-Histidinal:NAD+ oxidoreductase, EC 1.1.1.23
   H2O + NAD + L-Histidinal → L-Histidine + NADH + 2 H+  (cytosol)
   Genes: WP_172620121.1